One subsystem of AGORA2 Akkermansia sp KLE1797, a genome-scale metabolic model of Akkermansia sp KLE1797, version 2.01: 178 reactions.

1. meso-2,6-Diaminoheptanedioate diffusion extracellular to periplasm
   meso-2,6-Diaminoheptanedioate [extracellular space] <=> meso-2,6-Diaminoheptanedioate [periplasm]

2. M-diaminopimelic acid ABC transport, periplasmatic
   meso-2,6-Diaminoheptanedioate [periplasm] + ATP [cytosol] + Water [cytosol] => meso-2,6-Diaminoheptanedioate [cytosol] + ADP [cytosol] + proton [cytosol] + hydrogenphosphate [cytosol]

3. 4-Aminobutanoate diffusion extracellular to periplasm
   4-Aminobutanoate [extracellular space] <=> 4-Aminobutanoate [periplasm]

4. 4-aminobutyrate/glutamate antiport, periplasmatic
   4-Aminobutanoate [cytosol] + L-glutamate [periplasm] <=> 4-Aminobutanoate [periplasm] + L-glutamate [cytosol]

5. acetaldehyde diffusion extracellular to periplasm
   Acetaldehyde [extracellular space] <=> Acetaldehyde [periplasm]

6. Acetaldehyde Reversible Transport, periplasmatic
   Acetaldehyde [periplasm] <=> Acetaldehyde [cytosol]

7. N-acetyl-D-glucosamine diffusion extracellular to periplasm
   N-acetyl-D-glucosamine [extracellular space] <=> N-acetyl-D-glucosamine [periplasm]

8. N-Acetyl-D-glucosamine transport via PEP:Pyr PTS, periplasmatic
   N-acetyl-D-glucosamine [periplasm] + Phosphoenolpyruvate [cytosol] => N-acetyl-D-glucosamine 6-phosphate(2-) [cytosol] + Pyruvate [cytosol]

9. acetate diffusion extracellular to periplasm
   Acetate [extracellular space] <=> Acetate [periplasm]

10. acetate transporter, periplasmatic
   Acetate [periplasm] <=> Acetate [cytosol]

11. Adenine diffusion extracellular to periplasm
   Adenine [extracellular space] <=> Adenine [periplasm]

12. adenine transport in via proton symport, reversible, periplasmatic
   Adenine [periplasm] + proton [periplasm] <=> Adenine [cytosol] + proton [cytosol]

13. L-alanyl-L-aspartate diffusion extracellular to periplasm
   L-alanyl-L-aspartate [extracellular space] <=> L-alanyl-L-aspartate [periplasm]

14. L-alanyl-L-aspartate transport via ABC system, periplasmatic
   L-alanyl-L-aspartate [periplasm] + ATP [cytosol] + Water [cytosol] => ADP [cytosol] + L-alanyl-L-aspartate [cytosol] + proton [cytosol] + hydrogenphosphate [cytosol]

15. L-alanyl-L-glutamine diffusion extracellular to periplasm
   L-alanyl-L-glutamine [extracellular space] <=> L-alanyl-L-glutamine [periplasm]

16. L-alanyl-L-glutamine transport via ABC system, periplasmatic
   L-alanyl-L-glutamine [periplasm] + ATP [cytosol] + Water [cytosol] => ADP [cytosol] + L-alanyl-L-glutamine [cytosol] + proton [cytosol] + hydrogenphosphate [cytosol]

17. L-alanyl-L-glutamate diffusion extracellular to periplasm
   L-alanyl-L-glutamate [extracellular space] <=> L-alanyl-L-glutamate [periplasm]

18. L-alanyl-L-glutamate transport via ABC system, periplasmatic
   L-alanyl-L-glutamate [periplasm] + ATP [cytosol] + Water [cytosol] => ADP [cytosol] + L-alanyl-L-glutamate [cytosol] + proton [cytosol] + hydrogenphosphate [cytosol]

19. L-alanylglycine diffusion extracellular to periplasm
   L-alanylglycine [extracellular space] <=> L-alanylglycine [periplasm]

20. L-alanylglycine transport via ABC system, periplasmatic
   L-alanylglycine [periplasm] + ATP [cytosol] + Water [cytosol] => ADP [cytosol] + L-alanylglycine [cytosol] + proton [cytosol] + hydrogenphosphate [cytosol]

21. L-alanyl-L-histidine diffusion extracellular to periplasm
   L-alanyl-L-histidine [extracellular space] <=> L-alanyl-L-histidine [periplasm]

22. L-alanyl-L-histidine transport via ABC system, periplasmatic
   L-alanyl-L-histidine [periplasm] + ATP [cytosol] + Water [cytosol] => ADP [cytosol] + L-alanyl-L-histidine [cytosol] + proton [cytosol] + hydrogenphosphate [cytosol]

23. L-alanyl-L-leucine diffusion extracellular to periplasm
   L-alanyl-L-leucine [extracellular space] <=> L-alanyl-L-leucine [periplasm]

24. L-alanyl-L-leucine transport via ABC system, periplasmatic
   L-alanyl-L-leucine [periplasm] + ATP [cytosol] + Water [cytosol] => ADP [cytosol] + L-alanyl-L-leucine [cytosol] + proton [cytosol] + hydrogenphosphate [cytosol]

25. L-alanyl-L-threonine diffusion extracellular to periplasm
   L-alanyl-L-threonine [extracellular space] <=> L-alanyl-L-threonine [periplasm]

26. L-alanyl-L-threonine transport via ABC system, periplasmatic
   L-alanyl-L-threonine [periplasm] + ATP [cytosol] + Water [cytosol] => ADP [cytosol] + L-alanyl-L-threonine [cytosol] + proton [cytosol] + hydrogenphosphate [cytosol]

27. D-Arabinose diffusion extracellular to periplasm
   D-Arabinose [extracellular space] <=> D-Arabinose [periplasm]

28. D-Arabinose transport via proton symport, periplasmatic
   D-Arabinose [periplasm] + proton [periplasm] <=> D-Arabinose [cytosol] + proton [cytosol]

29. Arbutin diffusion extracellular to periplasm
   Arbutin [extracellular space] <=> Arbutin [periplasm]

30. arbutin transport via PEP:Pyr PTS, periplasmatic
   Arbutin [periplasm] + Phosphoenolpyruvate [cytosol] => Arbutin 6-phosphate [cytosol] + Pyruvate [cytosol]

31. L-asparagine diffusion extracellular to periplasm
   L-asparagine [extracellular space] <=> L-asparagine [periplasm]

32. L-asparagine reversible transport via proton symport, periplasmatic
   L-asparagine [periplasm] + proton [periplasm] <=> L-asparagine [cytosol] + proton [cytosol]

33. Benzamide transport via proton symport, periplasm
   Benzamide [periplasm] + proton [periplasm] <=> Benzamide [cytosol] + proton [cytosol]

34. beta-glucuronidase reaction product export Benzoate, periplasmatic
   benzoate [cytosol] => benzoate [periplasm]

35. benzoate diffusion extracellular to periplasm
   benzoate [extracellular space] <=> benzoate [periplasm]

36. calcium(2+) diffusion extracellular to periplasm, EC 3.6.3.8
   calcium(2+) [extracellular space] <=> calcium(2+) [periplasm]

37. Calcium transport via proton antiport, irreversible, periplasmatic
   calcium(2+) [periplasm] + proton [cytosol] => calcium(2+) [cytosol] + proton [periplasm]

38. Cob(I)alamin diffusion extracellular to periplasm
   Cob(I)alamin [extracellular space] <=> Cob(I)alamin [periplasm]

39. Cob(1)alamin transport via ABC system, periplasmatic, EC 3.6.3.33
   ATP [cytosol] + Cob(I)alamin [periplasm] + Water [cytosol] => ADP [cytosol] + Cob(I)alamin [cytosol] + proton [cytosol] + hydrogenphosphate [cytosol]

40. cadmium transport out via ABC system, periplasmatic
   ATP [cytosol] + Cadmium [cytosol] + Water [cytosol] => ADP [cytosol] + Cadmium [periplasm] + proton [cytosol] + hydrogenphosphate [cytosol]

41. Cadmium diffusion extracellular to periplasm
   Cadmium [extracellular space] <=> Cadmium [periplasm]

42. L-cysteinylglycine diffusion extracellular to periplasm
   L-cysteinylglycine [extracellular space] <=> L-cysteinylglycine [periplasm]

43. L-cysteinylglycine transport via ABC system, periplasmatic
   ATP [cytosol] + L-cysteinylglycine [periplasm] + Water [cytosol] => ADP [cytosol] + L-cysteinylglycine [cytosol] + proton [cytosol] + hydrogenphosphate [cytosol]

44. Chloride diffusion extracellular to periplasm
   Chloride [extracellular space] <=> Chloride [periplasm]

45. Major Facilitator(MFS) TCDB:2.A.1.14.6, periplasmatic
   Chloride [periplasm] <=> Chloride [cytosol]

46. carbon dioxide diffusion extracellular to periplasm
   Carbon dioxide [extracellular space] <=> Carbon dioxide [periplasm]

47. CO2 Transporter via Diffusion, periplasmatic
   Carbon dioxide [periplasm] <=> Carbon dioxide [cytosol]

48. Co2+ diffusion extracellular to periplasm
   Co2+ [extracellular space] <=> Co2+ [periplasm]

49. cobalt transport in/out via permease (no H+), periplasmatic
   Co2+ [cytosol] <=> Co2+ [periplasm]

50. chromate transport out via proton antiport, periplasmatic
   chromate [cytosol] + proton [periplasm] <=> chromate [periplasm] + proton [cytosol]

51. chromate diffusion extracellular to periplasm
   chromate [extracellular space] <=> chromate [periplasm]

52. Cu2+ diffusion extracellular to periplasm
   Cu2+ [extracellular space] <=> Cu2+ [periplasm]

53. Copper transport via ABC system, periplasmatic
   ATP [cytosol] + Cu2+ [periplasm] + Water [cytosol] => ADP [cytosol] + Cu2+ [cytosol] + proton [cytosol] + hydrogenphosphate [cytosol]

54. Copper export via ATPase, periplasmatic
   ATP [cytosol] + Cu2+ [cytosol] + Water [cytosol] => ADP [cytosol] + Cu2+ [periplasm] + proton [cytosol] + hydrogenphosphate [cytosol]

55. ethanol diffusion extracellular to periplasm
   Ethanol [extracellular space] <=> Ethanol [periplasm]

56. ethanol reversible transport via proton symport, periplasmatic
   Ethanol [periplasm] + proton [periplasm] <=> Ethanol [cytosol] + proton [cytosol]

57. Fe2+ diffusion extracellular to periplasm
   Fe2+ [extracellular space] <=> Fe2+ [periplasm]

58. iron (II) transport via ABC system, periplasmatic
   ATP [cytosol] + Fe2+ [periplasm] + Water [cytosol] => ADP [cytosol] + Fe2+ [cytosol] + proton [cytosol] + hydrogenphosphate [cytosol]

59. Fe3+ diffusion extracellular to periplasm
   Fe3+ [extracellular space] <=> Fe3+ [periplasm]

60. iron (III) transport via ABC system, periplasmatic, EC 3.6.3.30
   ATP [cytosol] + Fe3+ [periplasm] + Water [cytosol] => ADP [cytosol] + Fe3+ [cytosol] + proton [cytosol] + hydrogenphosphate [cytosol]

61. Folate diffusion extracellular to periplasm
   Folate [extracellular space] <=> Folate [periplasm]

62. FOLt, periplasmatic
   Folate [periplasm] + proton [periplasm] <=> Folate [cytosol] + proton [cytosol]

63. Formate diffusion extracellular to periplasm
   Formate [extracellular space] <=> Formate [periplasm]

64. formate transport via diffusion, periplasmatic
   Formate [periplasm] <=> Formate [cytosol]

65. D-Fructose diffusion extracellular to periplasm
   D-Fructose [extracellular space] <=> D-Fructose [periplasm]

66. D-fructose transport via PEP:Pyr PTS, periplasmatic
   D-Fructose [periplasm] + Phosphoenolpyruvate [cytosol] => D-Fructose 1-phosphate [cytosol] + Pyruvate [cytosol]

67. galactitol diffusion extracellular to periplasm
   galactitol [extracellular space] <=> galactitol [periplasm]

68. Galactitol transport via PEP:Pyr PTS, periplasmatic
   galactitol [periplasm] + Phosphoenolpyruvate [cytosol] => Galactitol 1-phosphate [cytosol] + Pyruvate [cytosol]

69. galacturonate transport in via proton symport, periplasmatic
   D-Galacturonate [cytosol] + proton [cytosol] <=> D-Galacturonate [periplasm] + proton [periplasm]

70. D-Galacturonate diffusion extracellular to periplasm
   D-Galacturonate [extracellular space] <=> D-Galacturonate [periplasm]

71. D-Glucosamine diffusion extracellular to periplasm
   D-Glucosamine [extracellular space] <=> D-Glucosamine [periplasm]

72. D-glucosamine transport via PEP:Pyr PTS, periplasmatic
   D-Glucosamine [periplasm] + Phosphoenolpyruvate [cytosol] => D-Glucosamine 6-phosphate [cytosol] + Pyruvate [cytosol]

73. D-glucuronate diffusion extracellular to periplasm
   D-glucuronate [extracellular space] <=> D-glucuronate [periplasm]

74. glucuronate transport in via proton symport, periplasmatic
   D-glucuronate [periplasm] + proton [periplasm] <=> D-glucuronate [cytosol] + proton [cytosol]

75. D-glucose diffusion extracellular to periplasm
   D-glucose [extracellular space] <=> D-glucose [periplasm]

76. D-glucose transport via PEP:Pyr PTS, periplasmatic
   D-glucose [periplasm] + Phosphoenolpyruvate [cytosol] => D-Glucose 6-phosphate [cytosol] + Pyruvate [cytosol]

77. L-glutamate diffusion extracellular to periplasm
   L-glutamate [extracellular space] <=> L-glutamate [periplasm]

78. L-glutamate transport via ABC system, periplasmatic, EC 3.6.3.21
   ATP [cytosol] + L-glutamate [periplasm] + Water [cytosol] => ADP [cytosol] + L-glutamate [cytosol] + proton [cytosol] + hydrogenphosphate [cytosol]

79. Glycyl-L-asparagine diffusion extracellular to periplasm
   Glycyl-L-asparagine [extracellular space] <=> Glycyl-L-asparagine [periplasm]

80. Glycyl-L-asparagine transport via ABC system, periplasmatic
   ATP [cytosol] + Glycyl-L-asparagine [periplasm] + Water [cytosol] => ADP [cytosol] + Glycyl-L-asparagine [cytosol] + proton [cytosol] + hydrogenphosphate [cytosol]

81. Glycyl-L-aspartate diffusion extracellular to periplasm
   Glycyl-L-aspartate [extracellular space] <=> Glycyl-L-aspartate [periplasm]

82. Glycyl-L-aspartate transport via ABC system, periplasmatic
   ATP [cytosol] + Glycyl-L-aspartate [periplasm] + Water [cytosol] => ADP [cytosol] + Glycyl-L-aspartate [cytosol] + proton [cytosol] + hydrogenphosphate [cytosol]

83. Gly-Cys diffusion extracellular to periplasm
   Gly-Cys [extracellular space] <=> Gly-Cys [periplasm]

84. Gly-Cys ABC transporter, periplasmatic
   ATP [cytosol] + Gly-Cys [periplasm] + Water [cytosol] => ADP [cytosol] + Gly-Cys [cytosol] + proton [cytosol] + hydrogenphosphate [cytosol]

85. Glycerol diffusion extracellular to periplasm
   Glycerol [extracellular space] <=> Glycerol [periplasm]

86. Glycerol Transport via Channel, periplasmatic
   Glycerol [cytosol] <=> Glycerol [periplasm]

87. Glycyl-L-glutamine diffusion extracellular to periplasm
   Glycyl-L-glutamine [extracellular space] <=> Glycyl-L-glutamine [periplasm]

88. Glycyl-L-glutamine transport via ABC system, periplasmatic
   ATP [cytosol] + Glycyl-L-glutamine [periplasm] + Water [cytosol] => ADP [cytosol] + Glycyl-L-glutamine [cytosol] + proton [cytosol] + hydrogenphosphate [cytosol]

89. Glycyl-L-glutamate diffusion extracellular to periplasm
   Glycyl-L-glutamate [extracellular space] <=> Glycyl-L-glutamate [periplasm]

90. Glycyl-L-glutamate transport via ABC system, periplasmatic
   ATP [cytosol] + Glycyl-L-glutamate [periplasm] + Water [cytosol] => ADP [cytosol] + Glycyl-L-glutamate [cytosol] + proton [cytosol] + hydrogenphosphate [cytosol]

91. Glycylleucine diffusion extracellular to periplasm
   Glycylleucine [extracellular space] <=> Glycylleucine [periplasm]

92. Transport of Glycylleucine by the Apical Pept1 Amino Acid Transporters, periplasmatic
   Glycylleucine [periplasm] + proton [periplasm] => Glycylleucine [cytosol] + proton [cytosol]

93. Glycyl-L-methionine diffusion extracellular to periplasm
   Glycyl-L-methionine [extracellular space] <=> Glycyl-L-methionine [periplasm]

94. Glycyl-L-methionine transport via ABC system, periplasmatic
   ATP [cytosol] + Glycyl-L-methionine [periplasm] + Water [cytosol] => ADP [cytosol] + Glycyl-L-methionine [cytosol] + proton [cytosol] + hydrogenphosphate [cytosol]

95. Glycylphenylalanine diffusion extracellular to periplasm
   Glycylphenylalanine [extracellular space] <=> Glycylphenylalanine [periplasm]

96. Glycyl-L-phenylalanine transport via ABC system, periplasmatic
   ATP [cytosol] + Glycylphenylalanine [periplasm] + Water [cytosol] => ADP [cytosol] + Glycylphenylalanine [cytosol] + proton [cytosol] + hydrogenphosphate [cytosol]

97. Glycylproline diffusion extracellular to periplasm
   Glycylproline [extracellular space] <=> Glycylproline [periplasm]

98. Glycyl-L-proline transport via ABC system, periplasmatic
   ATP [cytosol] + Glycylproline [periplasm] + Water [cytosol] => ADP [cytosol] + Glycylproline [cytosol] + proton [cytosol] + hydrogenphosphate [cytosol]

99. Glycyl-L-tyrosine diffusion extracellular to periplasm
   Glycyl-L-tyrosine [extracellular space] <=> Glycyl-L-tyrosine [periplasm]

100. Glycyl-L-tyrosine transport via ABC system, periplasmatic
   ATP [cytosol] + Glycyl-L-tyrosine [periplasm] + Water [cytosol] => ADP [cytosol] + Glycyl-L-tyrosine [cytosol] + proton [cytosol] + hydrogenphosphate [cytosol]

101. Guanosine diffusion extracellular to periplasm
   Guanosine [extracellular space] <=> Guanosine [periplasm]

102. guanosine transport in via proton symport, periplasmatic
   Guanosine [periplasm] + proton [periplasm] => Guanosine [cytosol] + proton [cytosol]

103. Water diffusion extracellular to periplasm
   Water [extracellular space] <=> Water [periplasm]

104. H2O Transport via Diffusion, periplasmatic
   Water [periplasm] <=> Water [cytosol]

105. Mercury (Hg+2) ABC transporter, periplasmatic
   ATP [cytosol] + Water [cytosol] + Hg2+ [cytosol] => ADP [cytosol] + proton [cytosol] + Hg2+ [periplasm] + hydrogenphosphate [cytosol]

106. Hg2+ diffusion extracellular to periplasm
   Hg2+ [extracellular space] <=> Hg2+ [periplasm]

107. proton diffusion extracellular to periplasm
   proton [extracellular space] <=> proton [periplasm]

108. Indole diffusion extracellular to periplasm
   Indole [extracellular space] <=> Indole [periplasm]

109. Indole transport via proton symport, reversible, periplasmatic
   proton [periplasm] + Indole [periplasm] <=> proton [cytosol] + Indole [cytosol]

110. potassium diffusion extracellular to periplasm
   potassium [extracellular space] <=> potassium [periplasm]

111. potassium transport via uniport reversible (facilitated diffusion), periplasmatic
   potassium [periplasm] <=> potassium [cytosol]

112. potassium proton antiporter irreversible, periplasmatic
   proton [periplasm] + potassium [cytosol] => proton [cytosol] + potassium [periplasm]

113. D-lactate diffusion extracellular to periplasm
   D-lactate [extracellular space] <=> D-lactate [periplasm]

114. D-Lactate Transport via Proton Symport, periplasmatic
   proton [periplasm] + D-lactate [periplasm] <=> proton [cytosol] + D-lactate [cytosol]

115. L-leucine diffusion extracellular to periplasm
   L-leucine [extracellular space] <=> L-leucine [periplasm]

116. L-leucine reversible transport via proton symport, periplasmatic
   proton [periplasm] + L-leucine [periplasm] <=> proton [cytosol] + L-leucine [cytosol]

117. Maltose diffusion extracellular to periplasm
   Maltose [extracellular space] <=> Maltose [periplasm]

118. maltose transport via PEP:Pyr PTS, periplasmatic
   Maltose [periplasm] + Phosphoenolpyruvate [cytosol] => Maltose 6-phosphate [cytosol] + Pyruvate [cytosol]

119. D-Mannose diffusion extracellular to periplasm
   D-Mannose [extracellular space] <=> D-Mannose [periplasm]

120. D-mannose transport via PEP:Pyr PTS, periplasmatic
   D-Mannose [periplasm] + Phosphoenolpyruvate [cytosol] => D-Mannose 6-phosphate [cytosol] + Pyruvate [cytosol]

121. L-methionyl-L-alanine diffusion extracellular to periplasm
   L-methionyl-L-alanine [extracellular space] <=> L-methionyl-L-alanine [periplasm]

122. L-methionyl-L-alanine transport via ABC system, periplasmatic
   ATP [cytosol] + Water [cytosol] + L-methionyl-L-alanine [periplasm] => ADP [cytosol] + proton [cytosol] + L-methionyl-L-alanine [cytosol] + hydrogenphosphate [cytosol]

123. magnesium diffusion extracellular to periplasm
   magnesium [extracellular space] <=> magnesium [periplasm]

124. magnesium transport via ABC system, periplasmatic
   ATP [cytosol] + Water [cytosol] + magnesium [periplasm] => ADP [cytosol] + proton [cytosol] + magnesium [cytosol] + hydrogenphosphate [cytosol]

125. magnesium transport in/out via permease (no H+), periplasmatic
   magnesium [cytosol] <=> magnesium [periplasm]

126. Mn2+ diffusion extracellular to periplasm
   Mn2+ [extracellular space] <=> Mn2+ [periplasm]

127. manganese transport via ABC system, periplasmatic
   ATP [cytosol] + Water [cytosol] + Mn2+ [periplasm] => ADP [cytosol] + proton [cytosol] + Mn2+ [cytosol] + hydrogenphosphate [cytosol]

128. D-Mannitol diffusion extracellular to periplasm
   D-Mannitol [extracellular space] <=> D-Mannitol [periplasm]

129. mannitol transport via PEP:Pyr PTS, periplasmatic
   D-Mannitol [periplasm] + Phosphoenolpyruvate [cytosol] => D-Mannitol 1-phosphate [cytosol] + Pyruvate [cytosol]

130. Transport of Ammonium ion, periplasmatic
   Ammonium [periplasm] <=> Ammonium [cytosol]

131. Ammonium diffusion extracellular to periplasm
   Ammonium [extracellular space] <=> Ammonium [periplasm]

132. O2 transport in via diffusion, periplasmatic
   O2 [periplasm] => O2 [cytosol]

133. O2 diffusion extracellular to periplasm
   O2 [extracellular space] <=> O2 [periplasm]

134. octadecanoate (n-C18:0) diffusion extracellular to periplasm
   octadecanoate (n-C18:0) [extracellular space] <=> octadecanoate (n-C18:0) [periplasm]

135. Octadecanoate transport via proton symport, periplasmatic
   proton [periplasm] + octadecanoate (n-C18:0) [periplasm] => proton [cytosol] + octadecanoate (n-C18:0) [cytosol]

136. Lead diffusion extracellular to periplasm
   Lead [extracellular space] <=> Lead [periplasm]

137. Lead (Pb+2) ABC transporter, periplasmatic
   ATP [cytosol] + Water [cytosol] + Lead [cytosol] => ADP [cytosol] + proton [cytosol] + Lead [periplasm] + hydrogenphosphate [cytosol]

138. Protoheme diffusion extracellular to periplasm
   Protoheme [extracellular space] <=> Protoheme [periplasm]

139. Heme transport via ABC system, periplasmatic
   ATP [cytosol] + Water [cytosol] + Protoheme [periplasm] => ADP [cytosol] + proton [cytosol] + Protoheme [cytosol] + hydrogenphosphate [cytosol]

140. L-phenylalanine diffusion extracellular to periplasm
   L-phenylalanine [extracellular space] <=> L-phenylalanine [periplasm]

141. L-phenylalanine reversible transport via proton symport, periplasmatic
   proton [periplasm] + L-phenylalanine [periplasm] <=> proton [cytosol] + L-phenylalanine [cytosol]

142. phosphate transport via ABC system, periplasmatic
   ATP [cytosol] + Water [cytosol] + hydrogenphosphate [periplasm] => ADP [cytosol] + proton [cytosol] + 2 hydrogenphosphate [cytosol]

143. Transport of Orthophosphate, periplasmatic
   proton [periplasm] + hydrogenphosphate [periplasm] <=> proton [cytosol] + hydrogenphosphate [cytosol]

144. hydrogenphosphate diffusion extracellular to periplasm
   hydrogenphosphate [extracellular space] <=> hydrogenphosphate [periplasm]

145. Propionate transport via proton symport reversible, periplasmatic
   proton [cytosol] + Propionate [cytosol] <=> proton [periplasm] + Propionate [periplasm]

146. propionate diffusion extracellular to periplasm
   Propionate [extracellular space] <=> Propionate [periplasm]

147. Diphosphate export via proton symport, periplasmatic
   proton [cytosol] + Diphosphate [cytosol] => proton [periplasm] + Diphosphate [periplasm]

148. Diphosphate diffusion extracellular to periplasm
   Diphosphate [extracellular space] <=> Diphosphate [periplasm]

149. Riboflavin diffusion extracellular to periplasm
   Riboflavin [extracellular space] <=> Riboflavin [periplasm]

150. riboflavin transport in via proton symport reversible, periplasmatic
   proton [periplasm] + Riboflavin [periplasm] <=> proton [cytosol] + Riboflavin [cytosol]

151. Salicin diffusion extracellular to periplasm
   Salicin [extracellular space] <=> Salicin [periplasm]

152. salicin transport via PEP:Pyr PTS, periplasmatic
   Phosphoenolpyruvate [cytosol] + Salicin [periplasm] => Pyruvate [cytosol] + Salicin 6-phosphate [cytosol]

153. D-glucitol diffusion extracellular to periplasm
   D-glucitol [extracellular space] <=> D-glucitol [periplasm]

154. D sorbitol transport via PEPPyr PTS, periplasmatic
   Phosphoenolpyruvate [cytosol] + D-glucitol [periplasm] => Pyruvate [cytosol] + D-Sorbitol 6-phosphate [cytosol]

155. L-serine diffusion extracellular to periplasm
   L-serine [extracellular space] <=> L-serine [periplasm]

156. L-serine reversible transport via proton symport, periplasmatic
   proton [periplasm] + L-serine [periplasm] <=> proton [cytosol] + L-serine [cytosol]

157. Siroheme diffusion extracellular to periplasm
   Siroheme [extracellular space] <=> Siroheme [periplasm]

158. Siroheme transport via ABC system, periplasmatic
   ATP [cytosol] + Water [cytosol] + Siroheme [periplasm] => ADP [cytosol] + proton [cytosol] + hydrogenphosphate [cytosol] + Siroheme [cytosol]

159. sulfate diffusion extracellular to periplasm
   sulfate [extracellular space] <=> sulfate [periplasm]

160. sulfate transport in via proton symport, periplasmatic
   proton [periplasm] + sulfate [periplasm] <=> proton [cytosol] + sulfate [cytosol]

161. Spermidine diffusion extracellular to periplasm
   Spermidine [extracellular space] <=> Spermidine [periplasm]

162. spermidine transport via ABC system, periplasmatic, EC 3.6.3.31
   ATP [cytosol] + Water [cytosol] + Spermidine [periplasm] => ADP [cytosol] + proton [cytosol] + hydrogenphosphate [cytosol] + Spermidine [cytosol]

163. Succinate diffusion extracellular to periplasm
   Succinate [extracellular space] <=> Succinate [periplasm]

164. succinate transport via proton symport, periplasmatic
   proton [periplasm] + Succinate [periplasm] <=> proton [cytosol] + Succinate [cytosol]

165. Sucrose diffusion extracellular to periplasm
   Sucrose [extracellular space] <=> Sucrose [periplasm]

166. sucrose transport via PEP:Pyr PTS, periplasmatic
   Phosphoenolpyruvate [cytosol] + Sucrose [periplasm] => Pyruvate [cytosol] + Sucrose 6-phosphate [cytosol]

167. L-threonine diffusion extracellular to periplasm
   L-threonine [extracellular space] <=> L-threonine [periplasm]

168. L-threonine reversible transport via proton symport, periplasmatic
   proton [periplasm] + L-threonine [periplasm] <=> proton [cytosol] + L-threonine [cytosol]

169. Thymidine diffusion extracellular to periplasm
   Thymidine [extracellular space] <=> Thymidine [periplasm]

170. Thymidine Transport in via Proton Symport Reversible, periplasmatic
   proton [periplasm] + Thymidine [periplasm] <=> proton [cytosol] + Thymidine [cytosol]

171. Trehalose diffusion extracellular to periplasm
   Trehalose [extracellular space] <=> Trehalose [periplasm]

172. trehalose transport via PEP:Pyr PTS, periplasmatic, EC 2.7.1.69
   Phosphoenolpyruvate [cytosol] + Trehalose [periplasm] => Pyruvate [cytosol] + alpha,alpha-Trehalose 6-phosphate [cytosol]

173. tetradecanoate (n-C14:0) diffusion extracellular to periplasm
   tetradecanoate (n-C14:0) [extracellular space] <=> tetradecanoate (n-C14:0) [periplasm]

174. Tetradecanoate transport via proton symport, periplasmatic
   proton [periplasm] + tetradecanoate (n-C14:0) [periplasm] => proton [cytosol] + tetradecanoate (n-C14:0) [cytosol]

175. L-tyrosine diffusion extracellular to periplasm
   L-tyrosine [extracellular space] <=> L-tyrosine [periplasm]

176. L-tyrosine reversible transport via proton symport, periplasmatic
   proton [periplasm] + L-tyrosine [periplasm] <=> proton [cytosol] + L-tyrosine [cytosol]

177. Zinc diffusion extracellular to periplasm
   Zinc [extracellular space] <=> Zinc [periplasm]

178. zinc transport via ABC system, periplasmatic, EC 3.6.3.5
   ATP [cytosol] + Water [cytosol] + Zinc [periplasm] => ADP [cytosol] + proton [cytosol] + hydrogenphosphate [cytosol] + Zinc [cytosol]

Subsystem: Transport, periplasmatic